# Porphyrin metabolism - Synechococcus elongatus PCC6301
KEGG pathway syc00860
Organism: Synechococcus elongatus PCC6301 (Prokaryotes > Bacteria > Cyanobacteriota > Synechococcus)
The steps and any description are KEGG's general ones. This genome's genes are matched to them by orthology.
Class: Metabolism > Metabolism of cofactors and vitamins

Porphyrins are a group of chemical compounds with the backbone ring structure consisting of four linked pyrrole units. Metal complexes of porphyrins, as well as those of corrinoids with the one-carbon shorter ring structure, play important biological roles. They include iron-containing heme, magnesium-containing chlorophyll, nickel-containing coenzyme F430 and cobalt-containing cobamide (such as vitamin B12 coenzyme) as shown in this map.

Heme biosynthesis, plants and bacteria, glutamate => heme (module M00121, complete in this genome):
1) L-Glutamate => L-Glutamyl-tRNA(Glu). tRNA(Glu) + L-Glutamate + ATP <=> L-Glutamyl-tRNA(Glu) + Diphosphate + AMP (R05578, EC 6.1.1.17). Catalysed by glutamyl-tRNA synthetase: gltX (syc1712_c).
2) L-Glutamyl-tRNA(Glu) => (S)-4-Amino-5-oxopentanoate. L-Glutamyl-tRNA(Glu) + NADPH + H+ <=> (S)-4-Amino-5-oxopentanoate + tRNA(Glu) + NADP+ (R04109, EC 1.2.1.70). Catalysed by glutamyl-tRNA reductase: hemA (syc1016_d).
3) (S)-4-Amino-5-oxopentanoate => 5-Aminolevulinate. 5-Aminolevulinate <=> (S)-4-Amino-5-oxopentanoate (R02272, EC 5.4.3.8). Catalysed by glutamate-1-semialdehyde 2,1-aminomutase: hemL (syc0881_c).
4) 5-Aminolevulinate => Porphobilinogen. 2 5-Aminolevulinate <=> Porphobilinogen + 2 H2O (R00036, EC 4.2.1.24). Catalysed by porphobilinogen synthase: hemB (syc2301_c).
5) Porphobilinogen => Hydroxymethylbilane. 4 Porphobilinogen + H2O <=> Hydroxymethylbilane + 4 Ammonia (R00084, EC 2.5.1.61). Catalysed by hydroxymethylbilane synthase: hemC (syc0575_c).
6) Hydroxymethylbilane => Uroporphyrinogen III. Hydroxymethylbilane <=> Uroporphyrinogen III + H2O (R03165, EC 4.2.1.75). Catalysed by uroporphyrinogen-III synthase: hemD (syc1241_c).
7) Uroporphyrinogen III => Coproporphyrinogen III. Uroporphyrinogen III <=> Coproporphyrinogen III + 4 CO2 (R03197, EC 4.1.1.37). Catalysed by uroporphyrinogen decarboxylase: hemE (syc0463_c).
8) Coproporphyrinogen III => Protoporphyrinogen IX. Coproporphyrinogen III + Oxygen <=> Protoporphyrinogen IX + 2 CO2 + 2 H2O (R03220, EC 1.3.3.3). Catalysed by coproporphyrinogen III oxidase: hemF (syc0855_c).
9) Protoporphyrinogen IX => Protoporphyrin. Protoporphyrinogen IX + 3 Acceptor <=> Protoporphyrin + 3 Reduced acceptor (R12605, EC 1.3.99.-). Catalysed by protoporphyrinogen IX oxidase: syc0691_d.
10) Protoporphyrin => Heme. Protoporphyrin + Fe2+ <=> Heme + 2 H+ (R00310, EC 4.98.1.1). Catalysed by protoporphyrin/coproporphyrin ferrochelatase: hemH (syc1368_c).

Cobalamin biosynthesis, anaerobic, uroporphyrinogen III => sirohydrochlorin => cobyrinate a,c-diamide (module M00924, partly present):
1) Uroporphyrinogen III => Precorrin 2. 2 S-Adenosyl-L-methionine + Uroporphyrinogen III <=> 2 S-Adenosyl-L-homocysteine + Precorrin 2 (R03194, EC 2.1.1.107). Catalysed by uroporphyrin-III C-methyltransferase: cobA (syc1242_c), cobA (syc1500_d).
2) Precorrin 2 => Sirohydrochlorin. Reaction R03947. No gene is listed for this step.
3) Sirohydrochlorin => Cobalt-sirohydrochlorin. Reaction R05807. No gene is listed for this step.
4) Cobalt-sirohydrochlorin => Cobalt-factor III. Cobalt-sirohydrochlorin + S-Adenosyl-L-methionine <=> Cobalt-factor III + S-Adenosyl-L-homocysteine (R05808, EC 2.1.1.151). Catalysed by precorrin-2/cobalt-factor-2 C20-methyltransferase: cobI (syc2241_c).
5) Cobalt-factor III => Cobalt-precorrin 4. S-Adenosyl-L-methionine + Cobalt-factor III + Reduced acceptor <=> S-Adenosyl-L-homocysteine + Cobalt-precorrin 4 + Acceptor (R11580, EC 2.1.1.272). Catalysed by cobalt-precorrin 5A hydrolase / cobalt-factor III methyltransferase / precorrin-3B C17-methyltransferase: cobJ (syc2240_c).
6) Cobalt-precorrin 4 => Cobalt-precorrin 5A. Cobalt-precorrin 4 + S-Adenosyl-L-methionine <=> Cobalt-precorrin 5A + S-Adenosyl-L-homocysteine (R05810, EC 2.1.1.271). Catalysed by precorrin-4/cobalt-precorrin-4 C11-methyltransferase: cobM (syc0321_d).
7) Cobalt-precorrin 5A => Cobalt-precorrin 5B. Cobalt-precorrin 5A + H2O <=> Cobalt-precorrin 5B + Acetaldehyde (R07772, EC 3.7.1.12). Catalysed by cobalt-precorrin 5A hydrolase / cobalt-factor III methyltransferase / precorrin-3B C17-methyltransferase: cobJ.
8) Cobalt-precorrin 5B => Cobalt-precorrin 6. Cobalt-precorrin 5B + S-Adenosyl-L-methionine <=> Cobalt-precorrin 6 + S-Adenosyl-L-homocysteine (R07773, EC 2.1.1.195). Catalysed by cobalt-precorrin-5B (C1)-methyltransferase: cbiD (syc1321_d).
9) Cobalt-precorrin 6 => Cobalt-dihydro-precorrin 6. Cobalt-precorrin 6 + NADH + H+ <=> Cobalt-dihydro-precorrin 6 + NAD+ (R05812, EC 1.3.1.106). Catalysed by precorrin-6A/cobalt-precorrin-6A reductase: cobK (syc1476_d).
10) Cobalt-dihydro-precorrin 6 => Cobalt-precorrin 7. Cobalt-dihydro-precorrin 6 + S-Adenosyl-L-methionine <=> Cobalt-precorrin 7 + S-Adenosyl-L-homocysteine + CO2 (R07774, EC 2.1.1.196). Catalysed by precorrin-6B C5,15-methyltransferase / cobalt-precorrin-6B C5,C15-methyltransferase: cobL (syc2244_d); cobalt-precorrin-6B (C15)-methyltransferase: cobL (syc0824_d).
11) Cobalt-precorrin 7 => Cobalt-precorrin 8. Cobalt-precorrin 7 + S-Adenosyl-L-methionine <=> Cobalt-precorrin 8 + S-Adenosyl-L-homocysteine (R07775, EC 2.1.1.289). Catalysed by precorrin-6B C5,15-methyltransferase / cobalt-precorrin-6B C5,C15-methyltransferase: cobL.
12) Cobalt-precorrin 8 <=> Cobyrinate (R05814, EC 5.4.99.60). Catalysed by precorrin-8X/cobalt-precorrin-8 methylmutase: syc2242_c.
13) Cobyrinate => Cob(II)yrinate a,c diamide. Cobyrinate + 2 L-Glutamine + 2 ATP + 2 H2O <=> Cob(II)yrinate a,c diamide + 2 L-Glutamate + 2 ADP + 2 Orthophosphate (R05815, EC 6.3.5.11). Catalysed by cobyrinic acid a,c-diamide synthase: cobB (syc2239_c).

Cobalamin biosynthesis, aerobic, uroporphyrinogen III => precorrin 2 => cobyrinate a,c-diamide (module M00925, partly present):
1) Uroporphyrinogen III => Precorrin 2. Reaction R03194 (cobA), as in step 1 of module M00924.
2) Precorrin 2 => Precorrin 3A. S-Adenosyl-L-methionine + Precorrin 2 <=> S-Adenosyl-L-homocysteine + Precorrin 3A + H+ (R03948, EC 2.1.1.130). Catalysed by precorrin-2/cobalt-factor-2 C20-methyltransferase: cobI.
3) Precorrin 3A => Precorrin 3B. Reaction R05217. No gene is listed for this step.
4) Precorrin 3B => Precorrin 4. S-Adenosyl-L-methionine + Precorrin 3B <=> S-Adenosyl-L-homocysteine + Precorrin 4 (R05180, EC 2.1.1.131). Catalysed by cobalt-precorrin 5A hydrolase / cobalt-factor III methyltransferase / precorrin-3B C17-methyltransferase: cobJ.
5) Precorrin 4 => Precorrin 5. S-Adenosyl-L-methionine + Precorrin 4 <=> S-Adenosyl-L-homocysteine + Precorrin 5 (R05181, EC 2.1.1.133). Catalysed by precorrin-4/cobalt-precorrin-4 C11-methyltransferase: cobM.
6) Precorrin 5 => Precorrin 6X. Reaction R05219. No gene is listed for this step.
7) Precorrin 6X => Precorrin 6Y. Precorrin 6Y + NADP+ <=> Precorrin 6X + NADPH + H+ (R05150, EC 1.3.1.54). Catalysed by precorrin-6A/cobalt-precorrin-6A reductase: cobK.
8) Precorrin 6Y => Precorrin 8X. 2 S-Adenosyl-L-methionine + Precorrin 6Y <=> 2 S-Adenosyl-L-homocysteine + Precorrin 8X + CO2 (R05149, EC 2.1.1.132). Catalysed by precorrin-6B C5,15-methyltransferase / cobalt-precorrin-6B C5,C15-methyltransferase: cobL.
9) Precorrin 8X <=> Hydrogenobyrinate (R05177, EC 5.4.99.61). Catalysed by precorrin-8X/cobalt-precorrin-8 methylmutase: syc2242_c.
10) Hydrogenobyrinate => Hydrogenobyrinate a,c diamide. Hydrogenobyrinate + 2 L-Glutamine + 2 ATP + 2 H2O <=> Hydrogenobyrinate a,c diamide + 2 Orthophosphate + 2 L-Glutamate + 2 ADP (R05224, EC 6.3.5.9). Catalysed by cobyrinic acid a,c-diamide synthase: cobB.
11) Hydrogenobyrinate a,c diamide => Cob(II)yrinate a,c diamide. Hydrogenobyrinate a,c diamide + Cobalt ion + ATP + H2O <=> Cob(II)yrinate a,c diamide + Orthophosphate + ADP + H+ (R05227, EC 6.6.1.2). Catalysed by cobaltochelatase CobN: cobN (syc1407_d).

Cobalamin biosynthesis, cobyrinate a,c-diamide => cobalamin (module M00122, partly present):
1) Cob(II)yrinate a,c diamide => Adenosyl cobyrinate a,c diamide. 2 ATP + 2 Cob(II)yrinate a,c diamide + [Reduced NADPH---hemoprotein reductase] <=> 2 Triphosphate + 2 Adenosyl cobyrinate a,c diamide + [Oxidized NADPH---hemoprotein reductase] (R12184, EC 2.5.1.17). Catalysed by cob(I)alamin adenosyltransferase: cobO (syc0477_d); cob(I)alamin adenosyltransferase: syc0169_d, cobO (syc0585_c).
2) Adenosyl cobyrinate a,c diamide => Adenosyl cobyrinate hexaamide. Adenosyl cobyrinate a,c diamide + 4 L-Glutamine + 4 ATP + 4 H2O <=> Adenosyl cobyrinate hexaamide + 4 L-Glutamate + 4 Orthophosphate + 4 ADP (R05225, EC 6.3.5.10). Catalysed by adenosylcobyric acid synthase: cobQ (syc1301_c).
3) Adenosyl cobyrinate hexaamide => Adenosyl cobinamide. ATP + Adenosyl cobyrinate hexaamide + (R)-1-Aminopropan-2-ol <=> ADP + Orthophosphate + Adenosyl cobinamide (R07302, EC 6.3.1.10). Catalysed by adenosylcobinamide-phosphate synthase: syc0115_d.
4) Adenosyl cobinamide => Adenosyl cobinamide phosphate. Adenosyl cobinamide + ATP <=> Adenosyl cobinamide phosphate + ADP (R05221, EC 2.7.1.156). Catalysed by adenosylcobinamide kinase / adenosylcobinamide-phosphate guanylyltransferase: cobP (syc0554_d). Alternatively: Adenosyl cobinamide + GTP <=> Adenosyl cobinamide phosphate + GDP (R06558, EC 2.7.1.156). Catalysed by adenosylcobinamide kinase / adenosylcobinamide-phosphate guanylyltransferase: cobP.
  Alternative to steps 3-4: Adenosyl cobyrinate hexaamide => Adenosyl cobinamide phosphate. Adenosyl cobyrinate hexaamide + D-1-Aminopropan-2-ol O-phosphate + ATP <=> Adenosyl cobinamide phosphate + ADP + Orthophosphate (R06529, EC 6.3.1.10). Catalysed by adenosylcobinamide-phosphate synthase: syc0115_d.
5) Adenosyl cobinamide phosphate => Adenosine-GDP-cobinamide. Adenosyl cobinamide phosphate + GTP <=> Adenosine-GDP-cobinamide + Diphosphate (R05222, EC 2.7.7.62). Catalysed by adenosylcobinamide kinase / adenosylcobinamide-phosphate guanylyltransferase: cobP.
6) New starting compound: Dimethylbenzimidazole => N1-(5-Phospho-alpha-D-ribosyl)-5,6-dimethylbenzimidazole. Reaction R04148. No gene is listed for this step.
7) N1-(5-Phospho-alpha-D-ribosyl)-5,6-dimethylbenzimidazole => alpha-Ribazole. Reaction R04594. No gene is listed for this step.
8) Adenosine-GDP-cobinamide + alpha-Ribazole => Cobamide coenzyme. Cobamide coenzyme + GMP <=> Adenosine-GDP-cobinamide + alpha-Ribazole (R05223, EC 2.7.8.26). Catalysed by adenosylcobinamide-GDP ribazoletransferase: cobS (syc1064_d).

Further reactions:
  Coproporphyrin III => Fe-coproporphyrin III. Fe-coproporphyrin III + 2 H+ <=> Coproporphyrin III + Fe2+ (R11329, EC 4.99.1.9). Catalysed by protoporphyrin/coproporphyrin ferrochelatase: hemH.
  Cob(I)yrinate a,c diamide => Adenosyl cobyrinate a,c diamide. Cob(I)yrinate a,c diamide + ATP <=> Adenosyl cobyrinate a,c diamide + Triphosphate (R05220, EC 2.5.1.17). Catalysed by cob(I)alamin adenosyltransferase: cobO; cob(I)alamin adenosyltransferase: syc0169_d, cobO.
  Uroporphyrinogen I => Coproporphyrinogen I. Uroporphyrinogen I <=> Coproporphyrinogen I + 4 CO2 (R04972, EC 4.1.1.37). Catalysed by uroporphyrinogen decarboxylase: hemE.
  Protoporphyrin => Magnesium protoporphyrin. ATP + Protoporphyrin + Magnesium cation + H2O <=> ADP + Orthophosphate + Magnesium protoporphyrin + 2 H+ (R03877, EC 6.6.1.1). Catalysed by magnesium chelatase subunit H: chlH (syc1955_c); magnesium chelatase subunit D: chlD (syc1825_c); magnesium chelatase subunit I: chlI (syc0940_c).
  Magnesium protoporphyrin => Magnesium protoporphyrin monomethyl ester. S-Adenosyl-L-methionine + Magnesium protoporphyrin <=> S-Adenosyl-L-homocysteine + Magnesium protoporphyrin monomethyl ester (R04237, EC 2.1.1.11). Catalysed by magnesium-protoporphyrin O-methyltransferase: chlM (syc1079_d).
  Magnesium protoporphyrin monomethyl ester => 13(1)-Hydroxy-magnesium-protoporphyrin IX 13-monomethyl ester. Magnesium protoporphyrin monomethyl ester + NADPH + H+ + Oxygen <=> 13(1)-Hydroxy-magnesium-protoporphyrin IX 13-monomethyl ester + NADP+ + H2O (R06265, EC 1.14.13.81). Catalysed by magnesium-protoporphyrin IX monomethyl ester (oxidative) cyclase: ycf59 (syc2188_d).
  13(1)-Hydroxy-magnesium-protoporphyrin IX 13-monomethyl ester => 13(1)-Oxo-magnesium-protoporphyrin IX 13-monomethyl ester. 13(1)-Hydroxy-magnesium-protoporphyrin IX 13-monomethyl ester + NADPH + H+ + Oxygen <=> 13(1)-Oxo-magnesium-protoporphyrin IX 13-monomethyl ester + NADP+ + 2 H2O (R06266, EC 1.14.13.81). Catalysed by magnesium-protoporphyrin IX monomethyl ester (oxidative) cyclase: ycf59.
  13(1)-Oxo-magnesium-protoporphyrin IX 13-monomethyl ester => Divinylprotochlorophyllide. 13(1)-Oxo-magnesium-protoporphyrin IX 13-monomethyl ester + NADPH + H+ + Oxygen <=> Divinylprotochlorophyllide + NADP+ + 2 H2O (R06267, EC 1.14.13.81). Catalysed by magnesium-protoporphyrin IX monomethyl ester (oxidative) cyclase: ycf59.
  Protochlorophyllide => Chlorophyllide. Chlorophyllide + NADP+ <=> Protochlorophyllide + NADPH + H+ (R03845, EC 1.3.1.33). Catalysed by protochlorophyllide reductase: por (syc1603_d).
  Chlorophyllide => Chlorophyll a. Chlorophyllide + Phytyl diphosphate <=> Chlorophyll a + Diphosphate (R06284, EC 2.5.1.62). Catalysed by chlorophyll/bacteriochlorophyll a synthase: chlG (syc2009_d).
  Bacteriochlorophyllide b => Geranylgeranyl bacteriochlorophyllide b. Bacteriochlorophyllide b + Geranylgeranyl diphosphate <=> Geranylgeranyl bacteriochlorophyllide b + Diphosphate (R11517, EC 2.5.1.133). Catalysed by chlorophyll/bacteriochlorophyll a synthase: chlG.
  Geranylgeranyl bacteriochlorophyllide b => Bacteriochlorophyll b. Geranylgeranyl bacteriochlorophyllide b + 3 NADPH + 3 H+ <=> Bacteriochlorophyll b + 3 NADP+ (R11518, EC 1.3.1.111). Catalysed by geranylgeranyl diphosphate/geranylgeranyl-bacteriochlorophyllide a reductase: chlP (syc1129_d).
  Bacteriochlorophyllide a => Geranylgeranyl bacteriochlorophyllide a. Geranylgeranyl diphosphate + Bacteriochlorophyllide a <=> Geranylgeranyl bacteriochlorophyllide a + Diphosphate (R11514, EC 2.5.1.133). Catalysed by chlorophyll/bacteriochlorophyll a synthase: chlG.
  Geranylgeranyl bacteriochlorophyllide a => Bacteriochlorophyll a. Bacteriochlorophyll a + 3 NADP+ <=> Geranylgeranyl bacteriochlorophyllide a + 3 NADPH + 3 H+ (R11226, EC 1.3.1.111). Catalysed by geranylgeranyl diphosphate/geranylgeranyl-bacteriochlorophyllide a reductase: chlP.
  Chlorophyllide b => Chlorophyll b. Chlorophyllide b + Phytyl diphosphate <=> Chlorophyll b + Diphosphate (R09067, EC 2.5.1.62). Catalysed by chlorophyll/bacteriochlorophyll a synthase: chlG.
  Protochlorophyllide => Chlorophyllide. Chlorophyllide + Oxidized ferredoxin + 2 ADP + 2 Orthophosphate <=> Protochlorophyllide + Reduced ferredoxin + 2 ATP + 2 H2O (R06282, EC 1.3.7.7). Catalysed by light-independent protochlorophyllide reductase subunit L: chlL (syc0137_c); light-independent protochlorophyllide reductase subunit N: chlN (syc0136_c); light-independent protochlorophyllide reductase subunit B: chlB (syc2256_d).
  Divinylprotochlorophyllide => Divinyl chlorophyllide a. Divinyl chlorophyllide a + NADP+ <=> Divinylprotochlorophyllide + NADPH + H+ (R06286, EC 1.3.1.33). Catalysed by protochlorophyllide reductase: por.
  Divinylprotochlorophyllide => Protochlorophyllide. Protochlorophyllide + 2 Oxidized ferredoxin <=> Divinylprotochlorophyllide + 2 Reduced ferredoxin + 2 H+ (R11519, EC 1.3.7.13). Catalysed by 3,8-divinyl protochlorophyllide a 8-vinyl-reductase (ferredoxin): syc0195_d.
  Biliverdin => (3Z)-Phycocyanobilin. Biliverdin + 4 Reduced ferredoxin <=> (3Z)-Phycocyanobilin + 4 Oxidized ferredoxin (R05817, EC 1.3.7.5). Catalysed by phycocyanobilin:ferredoxin oxidoreductase: syc0325_d.
  Heme => Heme O. Heme + H2O + trans,trans-Farnesyl diphosphate <=> Heme O + Diphosphate (R07411, EC 2.5.1.141). Catalysed by heme o synthase: ctaB (syc1510_d).
  Heme O => Heme A. Heme O + H2O + 2 Acceptor <=> Heme A + 2 Reduced acceptor (R07412, EC 1.17.99.9). Catalysed by heme a synthase: syc1509_d.
  Heme => Biliverdin + Fe2+. Heme + 6 Reduced ferredoxin + 3 Oxygen + 6 H+ <=> Biliverdin + Fe2+ + CO + 6 Oxidized ferredoxin + 3 H2O (R11579, EC 1.14.15.20). Catalysed by heme oxygenase (biliverdin-producing, ferredoxin): ho1 (syc2236_c).
  Cob(I)alamin => Cobamide coenzyme. ATP + Cob(I)alamin <=> Triphosphate + Cobamide coenzyme (R01492, EC 2.5.1.17). Catalysed by cob(I)alamin adenosyltransferase: cobO; cob(I)alamin adenosyltransferase: syc0169_d, cobO.
  L-Threonine O-3-phosphate => D-1-Aminopropan-2-ol O-phosphate. L-Threonine O-3-phosphate <=> D-1-Aminopropan-2-ol O-phosphate + CO2 (R06530, EC 4.1.1.81). Catalysed by threonine-phosphate decarboxylase: hisC (syc0440_c).
  Cobinamide => Adenosyl cobinamide. ATP + Cobinamide <=> Triphosphate + Adenosyl cobinamide (R07268, EC 2.5.1.17). Catalysed by cob(I)alamin adenosyltransferase: cobO; cob(I)alamin adenosyltransferase: syc0169_d, cobO.

Compounds on the reference map, across all species:
L-Glutamate; Heme; Glycine; L-Threonine; Cobamide coenzyme; 5-Aminolevulinate; Bilirubin; Biliverdin; Cytochrome c; Cob(II)alamin; Siroheme; Cob(I)alamin; Porphobilinogen; Aquacob(III)alamin; Hydroxymethylbilane; Uroporphyrinogen III; Protoporphyrinogen IX; Hemoglobin; Chlorophyllide; Protoporphyrin; Precorrin 2; Uroporphyrin III; 4,5-Dioxopentanoate; Cyanocobalamin; Protochlorophyllide; L-Glutamyl-tRNA(Glu); Transferrin[Fe(II)]2; Dimethylbenzimidazole; Transferrin[Fe(III)]2; (R)-1-Aminopropan-2-ol; Coproporphyrinogen III; Aminoimidazole ribotide; Magnesium protoporphyrin; (S)-4-Amino-5-oxopentanoate; D-1-Aminopropan-2-ol O-phosphate; Magnesium protoporphyrin monomethyl ester; N1-(5-Phospho-alpha-D-ribosyl)-5,6-dimethylbenzimidazole; Chlorophyll a; Chlorophyll b; Uroporphyrinogen I; Uroporphyrin I; Coproporphyrinogen I; Coproporphyrin I; Coproporphyrin III; Precorrin 3A; Cobyrinate; Cobinamide; alpha-Ribazole; Coenzyme F430; Sirohydrochlorin; Apoferritin; Apotransferrin; Oxyhemoglobin; Myoglobin; Cytochrome a; Catalase; Peroxidase; (3Z)-Phycocyanobilin; Bilirubin beta-diglucuronide; L-Urobilinogen; I-Urobilinogen; D-Urobilinogen; L-Urobilin; Urobilin; D-Urobilin; Pheophytin a; Bacteriopheophytin; (3Z)-Phycoerythrobilin; (3Z)-Phytochromobilin; Precorrin 6Y; Precorrin 6X; Hydrogenobyrinate; Precorrin 3B; Precorrin 4; Precorrin 8X; Precorrin 5; Hydrogenobyrinate a,c diamide; Cob(II)yrinate a,c diamide; Cob(I)yrinate a,c diamide; Adenosyl cobyrinate a,c diamide; Adenosyl cobyrinate hexaamide; Adenosyl cobinamide; Adenosyl cobinamide phosphate; Adenosine-GDP-cobinamide; Bacteriochlorophyll a; Bacteriochlorophyll b; Cobalt-sirohydrochlorin; Cobalt-precorrin 4; Cobalt-precorrin 6; Cobalt-dihydro-precorrin 6; Cobalt-precorrin 8; 15,16-Dihydrobiliverdin; 13(1)-Hydroxy-magnesium-protoporphyrin IX 13-monomethyl ester; 13(1)-Oxo-magnesium-protoporphyrin IX 13-monomethyl ester; Divinylprotochlorophyllide; Divinyl chlorophyllide a; Divinylchlorophyll a; Zn-Bacteriochlorophyll a; L-Threonine O-3-phosphate; Fe2+; Fe3+; Heme A; Heme O; Cobalt-precorrin 5A; Cobalt-precorrin 5B; Cobalt-precorrin 7; 7(1)-Hydroxychlorophyllide a; Chlorophyllide b; Cobalt-factor III; Pheophorbide a; Red chlorophyll catabolite; Pyropheophorbide a; Primary fluorescent chlorophyll catabolite; 7(1)-Hydroxychlorophyll a; 3-Vinylbacteriochlorophyllide a; 3-Hydroxyethylbacteriochlorophyllide a; 3-Hydroxyethylchlorophyllide a; Bacteriochlorophyllide a; Bacteriochlorophyllide b; 8-Ethyl-12-methyl-3-vinylbacteriochlorophyllide d; Bacteriochlorophyllide d; Bacteriochlorophyllide c; Bacteriochlorophyll d; Bacteriochlorophyll c; Ferritin; 5-Oxo-delta-bilirubin; Geranylgeranyl bacteriochlorophyllide a; Fe-coproporphyrin III; 8,12-Diethyl-3-vinylbacteriochlorophyllide d; 12-Ethyl-8-propyl-3-vinylbacteriochlorophyllide d; 12-Ethyl-8-isobutyl-3-vinylbacteriochlorophyllide d; 8-Ethyl-12-methylbacteriochlorophyllide d; 8,12-Diethylbacteriochlorophyllide d; 12-Ethyl-8-propylbacteriochlorophyllide d; 12-Ethyl-8-isobutylbacteriochlorophyllide d; Geranylgeranyl bacteriochlorophyllide b; Nickel-sirohydrochlorin; Nickel-sirohydrochlorin a,c-diamide; 15,17(3)-Seco-F430-17(3)-acid; Bacteriochlorophyllide e; Biliverdin-IX-delta; Biliverdin-IX-beta; 5-Hydroxybenzimidazole; 12,18-Didecarboxysiroheme; Dihydro-heme d1; Heme d1; 5-Methoxybenzimidazole; 5-Methoxy-6-methylbenzimidazole

Modules complete in this genome:
  Heme biosynthesis, plants and bacteria, glutamate => heme (M00121)

Related pathways:
  Purine metabolism; Alanine, aspartate and glutamate metabolism; Glycine, serine and threonine metabolism; Riboflavin metabolism
